bh_ungapfilled_model (hariszaf/metabolic_toy_model): genome-scale metabolic model of an organism or community that the file does not name
File bh_ungapfilled_model.sbml in the GitHub repository hariszaf/metabolic_toy_model.
kbase_compartment_data_c0: {'pH': 7, 'potential': 0, 'compartmentIndex': '0'}
kbase_compartment_data_e0: {'pH': 7, 'potential': 0, 'compartmentIndex': '0'}

The model has 1656 reactions, 1396 metabolites and 1304 genes. Metabolites by compartment: cytosol 1248, extracellular 148.
The model file names no subsystems; reactions are grouped by the subsystem or pathway that their identifiers have in BiGG, VMH, KEGG or MetaCyc, so a group may be only a fragment of its pathway.

Subsystems (reactions, genes):
- Reactions with no subsystem: 375, 292
- Transport: 182, 323
- Exchange and demand reactions: 153, 0
- Purine metabolism: 89, 68
- Pyrimidine metabolism: 72, 46
- Porphyrin and chlorophyll metabolism: 43, 38
- Fatty acid biosynthesis: 35, 13
- Arginine and proline metabolism: 29, 31
- Pentose and glucuronate interconversions: 24, 27
- Glycine, serine and threonine metabolism: 24, 35
- Phenylalanine, tyrosine and tryptophan biosynthesis: 22, 20
- Cysteine and methionine metabolism: 21, 19
- Glycolysis / Gluconeogenesis: 21, 34
- Alanine, aspartate and glutamate metabolism: 21, 33
- Fructose and mannose metabolism: 20, 20
- Amino sugar and nucleotide sugar metabolism: 19, 17
- Lipopolysaccharide biosynthesis: 19, 18
- Nicotinate and nicotinamide metabolism: 18, 22
- Pentose phosphate pathway: 18, 24
- Ubiquinone and other terpenoid-quinone biosynthesis: 17, 19
- Folate biosynthesis: 16, 13
- Histidine metabolism: 15, 13
- Propanoate metabolism: 15, 25
- Fatty acid elongation: 14, 8
- Pantothenate and CoA biosynthesis: 13, 11
- Galactose metabolism: 13, 24
- Vitamin B6 metabolism: 12, 13
- Lysine biosynthesis: 12, 10
- Glyoxylate and dicarboxylate metabolism: 12, 23
- Pyruvate metabolism: 12, 17
- Starch and sucrose metabolism: 11, 9
- Citrate cycle (TCA cycle): 11, 17
- Valine, leucine and isoleucine biosynthesis: 11, 15
- Riboflavin metabolism: 10, 8
- Fatty Acid Degradation: 10, 9
- Terpenoid backbone biosynthesis: 10, 8
- biotin biosynthesis I: 10, 7
- Thiamine metabolism: 9, 7
- Glutathione metabolism: 8, 13
- Tyrosine metabolism: 8, 7
- One carbon pool by folate: 8, 6
- Biotin metabolism: 8, 7
- Peptidoglycan biosynthesis: 7, 5
- superpathway of chorismate metabolism: 7, 6
- Methane metabolism: 7, 9
- Nitrogen metabolism: 7, 6
- Valine, leucine and isoleucine degradation: 7, 7
- molybdenum cofactor biosynthesis: 7, 6
- Glycerophospholipid metabolism: 6, 8
- Ascorbate and aldarate metabolism: 6, 4
- Inositol phosphate metabolism: 5, 4
- Streptomycin biosynthesis: 5, 6
- Lysine degradation: 4, 4
- Phenylalanine metabolism: 4, 13
- Glycerolipid metabolism: 4, 7
- enterobacterial common antigen biosynthesis: 4, 4
- L-carnitine degradation I: 3, 3
- Carbon fixation in photosynthetic organisms: 3, 7
- Sulfur metabolism: 3, 5
- L-idonate degradation: 3, 2
- D-Glutamine and D-glutamate metabolism: 3, 3
- beta-Alanine metabolism: 3, 3
- Biosynthesis of siderophore group nonribosomal peptides: 2, 3
- glycerol-3-phosphate to cytochrome bo oxidase electron transfer: 2, 4
- Lipid A-core biosynthesis (E. coli K-12): 2, 2
- Taurine and hypotaurine metabolism: 2, 6
- 2-deoxy-D-glucose 6-phosphate degradation: 2, 2
- Phosphonate and phosphinate metabolism: 2, 2
- ketogluconate metabolism: 2, 2
- Carbon fixation pathways in prokaryotes: 2, 5
- Lipoic acid metabolism: 2, 1
- Butanoate metabolism: 2, 2
- adenosylcobalamin biosynthesis II (aerobic): 2, 1
- D-Alanine metabolism: 2, 6
- aerobic respiration I (cytochrome c): 2, 11
- long-chain fatty acid activation: 2, 1
- Tryptophan metabolism: 2, 2
- superpathway of fucose and rhamnose degradation: 2, 2
- thiazole biosynthesis II (aerobic bacteria): 2, 2
- bis(guanylyl molybdenum cofactor) biosynthesis: 2, 1
- S-adenosyl-L-methionine cycle I: 1, 1
- superpathway of (Kdo)2-lipid A biosynthesis: 1, 2
- (aminomethyl)phosphonate degradation: 1, 1
- D-arabinose degradation II: 1, 1
- spermine and spermidine degradation I: 1, 1
- sporopollenin precursors biosynthesis: 1, 1
- Cyanoamino acid metabolism: 1, 1
- mixed acid fermentation: 1, 6
- L-lysine biosynthesis I: 1, 1
- glycerol degradation I: 1, 1
- superpathway of phospholipid biosynthesis I (bacteria): 1, 1
- Aminobenzoate degradation: 1, 2
- 1,3-propanediol biosynthesis (engineered): 1, 1
- superoxide radicals degradation: 1, 3
- glucose and glucose-1-phosphate degradation: 1, 2
- Aminoacyl-tRNA biosynthesis: 1, 1
- rubber biosynthesis: 1, 1
- glycerol degradation V: 1, 1
- formaldehyde oxidation II (glutathione-dependent): 1, 1
- heterolactic fermentation: 1, 1
- ATP biosynthesis: 1, 10
- superpathway of methylglyoxal degradation: 1, 2
- vancomycin resistance I: 1, 1
- Biosynthesis of unsaturated fatty acids: 1, 1
- ophiobolin F biosynthesis: 1, 1
- phenylmercury acetate degradation: 1, 1
- Selenocompound metabolism: 1, 1
- pyruvate to cytochrome bo oxidase electron transfer: 1, 1
- Styrene degradation: 1, 2
- L-ascorbate degradation I (bacterial, anaerobic): 1, 3
- trehalose biosynthesis I: 1, 1
- superpathway of histidine, purine, and pyrimidine biosynthesis: 1, 1
- 9-decynoate biosynthesis: 1, 3
- muropeptide degradation: 1, 1
- sedoheptulose bisphosphate bypass: 1, 1
- pyruvate fermentation to ethanol II: 1, 1
- superpathway of purine nucleotides de novo biosynthesis II: 1, 1
- pentose phosphate pathway (oxidative branch) I: 1, 1
- beta-alanine biosynthesis II: 1, 1
- aminopropanol phosphate biosynthesis II: 1, 1
- Xylene degradation: 1, 1
- thiamine diphosphate biosynthesis I (E. coli): 1, 1
- prenylated FMNH2 biosynthesis: 1, 1
- biotin biosynthesis II: 1, 1
- thiazole biosynthesis I (facultative anaerobic bacteria): 1, 1
- guanylyl molybdenum cofactor biosynthesis: 1, 1
- pyruvate fermentation to acetate and lactate I: 1, 3
- methylerythritol phosphate pathway I: 1, 1
- 4-hydroxyphenylacetate degradation: 1, 1
- lipoate biosynthesis and incorporation III (Bacillus): 1, 1
- glycogen degradation I: 1, 2
- L-lysine degradation VII: 1, 0

Biomass reaction GramNegativeBiomass: 0.00280458 CoA + 0.00280458 ACP + 0.00280458 NAD + 0.00280458 NADP + 0.00280458 K+ + 0.00280458 Mg + 0.00280458 fe3 + 0.00280458 Ca2+ + 0.00280458 Cl- + 0.00280458 Co2+ + 0.00280458 Cu2+ + 0.00280458 FAD + 0.00280458 Fe2+ + 0.00280458 Mn2+ + 0.00280458 Sulfate + 0.00280458 Zn2+ + 0.00280458 Pyridoxal phosphate + 0.00280458 Riboflavin + 0.00280458 S-Adenosyl-L-methionine + 0.00280458 10-Formyltetrahydrofolate + 0.00280458 Tetrahydrofolate + 0.00280458 5-Methyltetrahydrofolate + 0.00280458 GSH + 0.00280458 Heme [c] [c0] + 0.00280458 Siroheme + 0.00280458 Spermidine + 0.00280458 Putrescine + 0.00280458 TPP + 0.00280458 Ubiquinone-8 + 0.00280458 2-Demethylmenaquinone 8 + 0.00280458 Menaquinone 8 + 0.00280458 Calomide + 0.00280458 BIOT + 0.00280458 UDP-N-acetylglucosamine + 0.00280458 FMN + 0.0311018 Stearoylcardiolipin (B. subtilis) + 0.0311018 Phosphatidylglycerol dioctadecanoyl + 0.0311018 phosphatidylethanolamine dioctadecanoyl + 0.0250024 core oligosaccharide lipid A + 0.0250024 Bactoprenyl diphosphate + 0.0250024 Peptidoglycan polymer (n subunits) + 0.218776 L-Glutamate + 35.5467 H2O + 0.509142 Glycine + 0.427324 L-Alanine + 0.285031 L-Lysine + 0.200544 L-Aspartate + 0.246345 L-Arginine + 0.218776 L-Glutamine + 0.1792 L-Serine + 0.127619 L-Methionine + 0.0471346 L-Tryptophan + 0.154299 L-Phenylalanine + 0.120504 L-Tyrosine + 0.0760378 L-Cysteine + 0.374853 L-Leucine + 0.0791505 L-Histidine + 0.184092 L-Proline + 0.200544 L-Asparagine + 0.351731 L-Valine + 0.210772 L-Threonine + 0.241453 L-Isoleucine + 0.0160158 dATP + 0.0160158 dGTP + 0.0160158 dCTP + 0.0160158 TTP + 40.1101 ATP + 0.135368 GTP + 0.0840795 CTP + 0.0908058 UTP + Protein biosynthesis + DNA replication + RNA transcription => 0.00280458 apo-ACP + 39.9972 Phosphate + 0.00280458 Dimethylbenzimidazole + 0.00280458 Cobinamide + 0.0250024 Peptidoglycan polymer (n-1 subunits) + 0.48446 PPi + 40 ADP + 40 H+ + Biomass